Fructose and mannose metabolism in an organism or community that the file does not name
Subsystem of TBE6-bin-01_model_KBase_model (celawson87/reverseEcology), a genome-scale metabolic model of an organism or community that the file does not name. It holds 3 reactions and 6 genes.
The model file names no subsystems; reactions are grouped by the subsystem or pathway that their identifiers have in BiGG, VMH, KEGG or MetaCyc, so a group may be only a fragment of its pathway.

- GDP-mannose → H2O + GDP-4-dehydro-D-rhamnose in the cytosol_0. GDP mannose 4 6 hydro lyase GDP 4 dehydro 6 deoxy D mannose forming (EC 4.2.1.47), encoded by TBE6-bin-01.genome.CDS.1615.
- NADP + GDP-L-fucose ⇌ NADPH + H+ + GDP-4-dehydro-D-rhamnose in the cytosol_0. GDP-L-fucose:NADP+ 4-oxidoreductase (3,5-epimerizing) (EC 1.1.1.271), encoded by TBE6-bin-01.genome.CDS.1616.
- D-mannose-6-phosphate ⇌ D-Mannose1-phosphate in the cytosol_0. D-Mannose 6-phosphate 1,6-phosphomutase (EC 5.4.2.8), encoded by TBE6-bin-01.genome.CDS.1399 or TBE6-bin-01.genome.CDS.1667 or TBE6-bin-01.genome.CDS.1897 or TBE6-bin-01.genome.CDS.1519.

Genes: TBE6-bin-01.genome.CDS.1615, TBE6-bin-01.genome.CDS.1616, TBE6-bin-01.genome.CDS.1399, TBE6-bin-01.genome.CDS.1667, TBE6-bin-01.genome.CDS.1897, TBE6-bin-01.genome.CDS.1519